AGORA2 Bacteroides vulgatus ERR1204045: Unassigned
Organism: Bacteroides vulgatus ERR1204045
4 reactions and 7 genes.

- H+ + Oxaloacetate => CO2 + Pyruvate in the cytosol. Oxaloacetate Decarboxylase (EC 1.1.1.38, 1.1.1.40, 4.1.1.-, 4.1.1.3), encoded by ERR1204045.contigs.RAST.CDS.3716 or (ERR1204045.contigs.RAST.CDS.3715 or ERR1204045.contigs.RAST.CDS.1998) or ERR1204045.contigs.RAST.CDS.3714.
- ATP + D-glycerate => 3-Phospho-D-glycerate + ADP + H+ in the cytosol. ATP:(R)-Glycerate 3-Phosphotransferase Ec:2.7.1.31, encoded by ERR1204045.contigs.RAST.CDS.711 or ERR1204045.contigs.RAST.CDS.4005.
- Isocitrate + NADP+ <=> oxalatosuccinate(3-) + H+ + NADPH in the cytosol. Isocitrate:NADP+ Oxidoreductase (Decarboxylating) Ec:1.1.1.42, encoded by ERR1204045.contigs.RAST.CDS.3732.
- oxalatosuccinate(3-) + H+ => 2-Oxoglutarate + CO2 in the cytosol. Oxalosuccinate:NADP+ Oxidoreductase (Decarboxylating) Ec:1.1.1.42, encoded by ERR1204045.contigs.RAST.CDS.3732.